Folate metabolism in Bifidobacterium breve MCC 0121
Subsystem of AGORA2 Bifidobacterium breve MCC 0121, a genome-scale metabolic model of Bifidobacterium breve MCC 0121, version 2.01. It holds 21 reactions and 11 genes.

1. 4-amino-4-deoxychorismate synthase (ADCS), EC 2.6.1.85
   chorismate + L-glutamine => 4-amino-4-deoxychorismate + L-glutamate  (cytosol)
   Genes: BBM0121_RS00220

2. 4-aminobenzoate synthase (ADCL), EC 4.1.3.38
   4-amino-4-deoxychorismate => 4-Aminobenzoate + H+ + Pyruvate  (cytosol)
   Genes: BBM0121_RS05170

3. dihydropteroate synthase (DHPS), EC 2.5.1.15
   2-Amino-4-hydroxy-6-hydroxymethyl-7,8-dihydropteridine + 4-Aminobenzoate => Dihydropteroate + H2O  (cytosol)
   Genes: BBM0121_RS00695

4. dihydrofolate synthase (DHFS), EC 6.3.2.12
   ATP + Dihydropteroate + L-glutamate => ADP + 7,8-Dihydrofolate + H+ + phosphate  (cytosol)
   Genes: BBM0121_RS07050 and BBM0121_RS07050

5. dihydrofolate reductase (DHFOR2), EC 1.5.1.3
   7,8-Dihydrofolate + NADP+ <=> Folate + NADPH  (cytosol)
   Genes: BBM0121_RS01005

6. Dihydrofolate Reductase (DHFR), EC 1.5.1.3
   7,8-Dihydrofolate + H+ + NADPH <=> NADP+ + 5,6,7,8-Tetrahydrofolate  (cytosol)
   Genes: BBM0121_RS01005

7. TetrahydrofolateL-glutamate gamma-ligase (ADP-forming) (FPGS_tm), EC 6.3.2.17
   ATP + L-glutamate + 5,6,7,8-Tetrahydrofolate => ADP + H+ + phosphate + Tetrahydrofolyl-[Glu](2)  (cytosol)
   Genes: BBM0121_RS07050 and BBM0121_RS07050

8. Formate-Tetrahydrofolate Ligase (FTHFL), EC 6.3.2.17
   ATP + Formate + 5,6,7,8-Tetrahydrofolate => 10-Formyltetrahydrofolate + ADP + phosphate  (cytosol)
   Genes: BBM0121_RS02910

9. Folylpolyglutamate Synthetase (10Fthf) (FPGS7), EC 6.3.2.17
   10-Formyltetrahydrofolate + ATP + 4 L-glutamate => 10-formyltetrahydrofolate-[Glu](5) + ADP + 3 H2O + H+ + phosphate  (cytosol)
   Genes: BBM0121_RS07050 and BBM0121_RS07050

10. Methenyltetrahydrofolate Cyclohydrolase (MTHFC), EC 3.5.4.9
   H2O + 5,10-Methenyltetrahydrofolate <=> 10-Formyltetrahydrofolate + H+  (cytosol)
   Genes: BBM0121_RS02910 or (BBM0121_RS06355 and BBM0121_RS06355)

11. dihydropteroate synthase (FOLD3), EC 2.5.1.15
   2-Amino-4-hydroxy-6-hydroxymethyl-7,8-dihydropteridine diphosphate + 4-Aminobenzoate => Dihydropteroate + Diphosphate  (cytosol)
   Genes: BBM0121_RS00695

12. alkaline phosphatase (Dihydroneopterin) (AKP1), EC 3.1.3.1
   7,8-dihydroneopterin 3-triphosphate(4-) + 3 H2O => Dihydroneopterin + 2 H+ + 3 phosphate  (cytosol)

13. dihydroneopterin aldolase (DHNPA), EC 4.1.2.25
   Dihydroneopterin => 2-Amino-4-hydroxy-6-hydroxymethyl-7,8-dihydropteridine + glycolaldehyde  (cytosol)
   Genes: BBM0121_RS00690

14. 2-amino-4-hydroxy-6-hydroxymethyldihydropteridine diphosphokinase (HPPK), EC 2.7.6.3
   2-Amino-4-hydroxy-6-hydroxymethyl-7,8-dihydropteridine + ATP => 2-Amino-4-hydroxy-6-hydroxymethyl-7,8-dihydropteridine diphosphate + AMP + H+  (cytosol)
   Genes: BBM0121_RS00690

15. 5-Formethyltetrahydrofolate Cyclo-Ligase (FTHFCL), EC 6.3.3.2
   5-formyltetrahydrofolate(2-) + ATP => ADP + 5,10-Methenyltetrahydrofolate + phosphate  (cytosol)
   Genes: BBM0121_RS01580

16. Methylenetetrahydrofolate Dehydrogenase (NADP) (MTHFD), EC 1.5.1.5
   5,10-Methylenetetrahydrofolate + NADP+ <=> 5,10-Methenyltetrahydrofolate + NADPH  (cytosol)
   Genes: BBM0121_RS06355 and BBM0121_RS06355

17. methylenetetrahydrofolate reductase NADPH2 (METFR), EC 1.5.1.20
   5-Methyltetrahydrofolate + NADP+ <=> 2 H+ + 5,10-Methylenetetrahydrofolate + NADPH  (cytosol)
   Genes: BBM0121_RS04370

18. GTP 7, 8-8, 9-Dihydrolase (r0120), EC 3.5.4.16
   GTP + H2O => Formamidopyrimidine nucleoside triphosphate  (cytosol)
   Genes: BBM0121_RS00700

19. Formamidopyrimidine Nucleoside Triphosphate 7, 8-8, 9-Dihydrolase (r0775), EC 3.5.4.16
   Formamidopyrimidine nucleoside triphosphate + H2O => 2,5-Diaminopyrimidine nucleoside triphosphate + Formate + H+  (cytosol)
   Genes: BBM0121_RS00700

20. GTP 7, 8-8, 9-Dihydrolase (r0777), EC 3.5.4.16
   2,5-Diaminopyrimidine nucleoside triphosphate => 2,5-Diamino-6-(5-triphosphoryl-3,4-trihydroxy-2-oxopentyl)- amino-4-oxopyrimidine  (cytosol)
   Genes: BBM0121_RS00700

21. 2-Amino-4-Hydroxy-6- (Erythro-1, 2, 3-Trihydroxypropyl) Dihydropteridine Triphosphate 7, 8-8, 9-Dihydrolase (r0708), EC 3.5.4.16
   7,8-dihydroneopterin 3-triphosphate(4-) + H2O => 2,5-Diamino-6-(5-triphosphoryl-3,4-trihydroxy-2-oxopentyl)- amino-4-oxopyrimidine  (cytosol)
   Genes: BBM0121_RS00700

Genes: BBM0121_RS05170, BBM0121_RS00220, BBM0121_RS01005, BBM0121_RS07050, BBM0121_RS00690, BBM0121_RS00695, BBM0121_RS01580, BBM0121_RS02910, BBM0121_RS04370, BBM0121_RS06355, BBM0121_RS00700